The Consensus Genome-Scale Metabolic Model of Yeast (hongzhonglu/digital_cell_course): Starch and sucrose metabolism
Organism: Saccharomyces cerevisiae S288C
10 reactions and 23 genes.

1. 1,3-beta-glucan synthase, EC 2.4.1.34
   UDP-D-glucose [cytoplasm] => (1->3)-beta-D-glucan [cell envelope] + H+ [cytoplasm] + UDP [cytoplasm]
   Genes: (RHO1 [YPR165W] and FKS1 [YLR342W]) or (RHO1 [YPR165W] and GSC2 [YGR032W]) or (RHO1 [YPR165W] and FKS3 [YMR306W])
   Evidence: PMID 7649185
   Note: MetaNetX ID curated (PR #220)

2. 1,6-beta-glucan synthase
   UDP-D-glucose [cytoplasm] => (1->6)-beta-D-glucan [cell envelope] + H+ [cytoplasm] + UDP [cytoplasm]
   Genes: SKN1 [YGR143W] or KRE6 [YPR159W]
   Evidence: PMID 8321211

3. alpha,alpha-trehalase, EC 3.2.1.28
   H2O + trehalose => 2 D-glucose  (vacuole)
   Genes: ATH1 [YPR026W] or NTH2 [YBR001C]

4. alpha,alpha-trehalose-phosphate synthase (UDP-forming), EC 2.4.1.15, 3.1.3.12
   D-glucose 6-phosphate + UDP-D-glucose => alpha,alpha-trehalose 6-phosphate + H+ + UDP  (cytoplasm)
   Genes: (TPS1 [YBR126C] and TPS2 [YDR074W] and TSL1 [YML100W]) or (TPS1 [YBR126C] and TPS2 [YDR074W] and TPS3 [YMR261C])
   Evidence: PMID 21623372
   Note: MetaNetX ID curated (PR #220)

5. trehalose-phosphatase, EC 2.4.1.15, 3.1.3.12
   alpha,alpha-trehalose 6-phosphate + H2O => phosphate + trehalose  (cytoplasm)
   Genes: (TPS1 [YBR126C] and TPS2 [YDR074W] and TSL1 [YML100W]) or (TPS1 [YBR126C] and TPS2 [YDR074W] and TPS3 [YMR261C])
   Evidence: PMID 21623372

6. alpha,alpha-trehalase, EC 3.2.1.28
   H2O + trehalose => 2 D-glucose  (cytoplasm)
   Genes: NTH1 [YDR001C]
   Evidence: PMID 8764988

7. exo-1,3-beta-glucan glucohydrase, EC 3.2.1.58, 3.2.1.6
   (1->3)-beta-D-glucan + H2O => D-glucose  (extracellular)
   Genes: EXG2 [YDR261C] or BGL2 [YGR282C] or EXG1 [YLR300W] or DSE4 [YNR067C] or SPR1 [YOR190W]
   Evidence: PMID 8458852

8. glycogen (starch) synthase, EC 2.4.1.11, 2.4.1.186
   UDP-D-glucose => glycogen + H+ + UDP  (cytoplasm)
   Genes: (GSY1 [YFR015C] and GLG2 [YJL137C]) or (GSY1 [YFR015C] and GLG1 [YKR058W]) or (GLG2 [YJL137C] and GSY2 [YLR258W]) or (GLG1 [YKR058W] and GSY2 [YLR258W])
   Evidence: PMID 8900126
   Note: MetaNetX ID curated (PR #220) | model.S(610,399) curated (PR #222)

9. glucan 1,4-alpha-glucosidase, EC 2.4.1.25, 3.2.1.33
   glycogen + H2O => D-glucose  (cytoplasm)
   Genes: GDB1 [YPR184W]
   Evidence: PMID 11094287

10. alpha-glucosidase, EC 3.2.1.20
   H2O + 6-O-alpha-D-glucopyranosyl-D-fructofuranose => D-fructose + D-glucose  (cytoplasm)
   Note: added after the Biolog update (PR #149); sabiork:11700;6-O-alpha-D-glucopyranosyl-D-fructofuranose_C Source